AGORA2 Escherichia coli Envira 8 11: Alanine and aspartate metabolism
Organism: Escherichia coli Envira 8 11
12 reactions and 17 genes.

1. Alanine Racemase, EC 5.1.1.1
   L-alanine ⇌ D-alanine  (cytosol)
   Genes: 1115997.3.1911.peg or 1115997.3.5229.peg

2. D-alanine--D-alanine ligase (EC 6.3.2.4)
   2 D-alanine + ATP → ADP + D-Alanyl-D-alanine + proton + hydrogenphosphate  (cytosol)

3. D-Amino acid dehydrogenase, EC 1.4.99.1
   D-alanine + Flavin adenine dinucleotide oxidized + Water → Flavin adenine dinucleotide reduced + Ammonium + Pyruvate  (cytosol)
   Genes: ECENVIRA811_RS09350 or WP_001266908.1

4. N-Acetyl-L-Aspartate Amidohydrolase, EC 3.5.1.15
   N-acetyl-L-aspartate(2-) + Water → Acetate + L-aspartate  (cytosol)
   Genes: ECENVIRA811_RS12630

5. Argininosuccinate Synthase, EC 6.3.4.5
   L-aspartate + ATP + L-citrulline → AMP + N(omega)-(L-Arginino)succinate + proton + Diphosphate  (cytosol)
   Genes: 1115997.3.4299_23.peg

6. Argininosuccinate Lyase, EC 4.3.2.1
   N(omega)-(L-Arginino)succinate ⇌ L-arginine + Fumarate  (cytosol)
   Genes: 1115997.3.1868_25.peg or 1115997.3.5135_26.peg

7. Asparagine Synthase (Glutamine-Hydrolysing), EC 6.3.5.4
   L-aspartate + ATP + L-glutamine + Water → AMP + L-asparagine + L-glutamate + proton + Diphosphate  (cytosol)
   Genes: 1115997.3.1185_11.peg

8. L Aspartate ammonia ligase ADP forming
   L-aspartate + ATP + Ammonium ⇌ ADP + L-asparagine + proton + hydrogenphosphate  (cytosol)
   Genes: ECENVIRA811_RS20275

9. L-Asparagine Amidohydrolase / Cyanoamino Acid Metabolism / Nitrogen Metabolism Ec:3.5.1.1 Ec:3.5.1.38
   L-asparagine + Water → L-aspartate + Ammonium  (cytosol)
   Genes: 1115997.3.2557_16.peg or 1115997.3.3931_15.peg

10. asparagine synthetase, EC 6.3.1.1
   L-aspartate + ATP + Ammonium → AMP + L-asparagine + proton + Diphosphate  (cytosol)
   Genes: 1115997.3.4917.peg

11. L-aspartase, EC 4.3.1.1
   L-aspartate → Fumarate + Ammonium  (cytosol)
   Genes: ECENVIRA811_RS26470 or WP_000069437.1

12. Aspartate Transaminase, EC 2.6.1.1
   2-Oxoglutarate + L-aspartate ⇌ L-glutamate + Oxaloacetate  (cytosol)
   Genes: 1115997.3.1527.peg or 1115997.3.399.peg